Drug metabolism - cytochrome P450 in Lacticaseibacillus rhamnosus
Subsystem of Lactobacillus rhamnosus strain WQ2 (Tjmoutinho/Lactobacillus), a genome-scale metabolic model of Lacticaseibacillus rhamnosus. It holds 3 reactions and 2 genes.
The model file names no subsystems; reactions are grouped by the subsystem or pathway that their identifiers have in BiGG, VMH, KEGG or MetaCyc, so a group may be only a fragment of its pathway.

1. 4-hydroxy-5-phenyltetrahydro-1,3-oxazin-2-one:NAD+ oxidoreductase, EC 1.1.1.1
   NAD + 4-Hydroxy-5-phenyltetrahydro-1,3-oxazin-2-one ⇌ NADH + H+ + 5-Phenyl-1,3-oxazinane-2,4-dione  (cytosol)
   Genes: 47715_._249_._peg_._2321 or 47715_._249_._peg_._310

2. alcophosphamide:NAD+ oxidoreductase, EC 1.1.1.1
   NADH + H+ + Aldophosphamide ⇌ NAD + Alcophosphamide  (cytosol)
   Genes: 47715_._249_._peg_._2321 or 47715_._249_._peg_._310

3. 2-phenyl-1,3-propanediol monocarbamate:NAD+ oxidoreductase, EC 1.1.1.1
   NAD + 2-Phenyl-1,3-propanediol monocarbamate ⇌ NADH + H+ + 3-Carbamoyl-2-phenylpropionaldehyde  (cytosol)
   Genes: 47715_._249_._peg_._2321 or 47715_._249_._peg_._310